# Cardiolipin Biosynthesis CL(8:0/14:0/17:0/i-18:0) (SMP0230221)

Organism: Homo sapiens
Category: Metabolite Pathway / Metabolic

## Description
Cardiolipin (CL) is an important component of the inner mitochondrial membrane where it constitutes about 20% of the total lipid composition. It is essential for the optimal function of numerous enzymes that are involved in mitochondrial energy metabolism (Wikipedia). Cardiolipin biosynthesis occurs mainly in the mitochondria, but there also exists an alternative synthesis route for CDP-diacylglycerol that takes place in the endoplasmic reticulum. This second route may supplement this pathway. All membrane-localized enzymes are coloured dark green in the image. First, dihydroxyacetone phosphate (or glycerone phosphate) from glycolysis is used by the cytosolic enzyme glycerol-3-phosphate dehydrogenase [NAD(+)] to synthesize sn-glycerol 3-phosphate. Second, the mitochondrial outer membrane enzyme glycerol-3-phosphate acyltransferase esterifies an acyl-group to the sn-1 position of sn-glycerol 3-phosphate to form 1-acyl-sn-glycerol 3-phosphate (lysophosphatidic acid or LPA). Third, the enzyme 1-acyl-sn-glycerol-3-phosphate acyltransferase converts LPA into phosphatidic acid (PA or 1,2-diacyl-sn-glycerol 3-phosphate) by esterifying an acyl-group to the sn-2 position of the glycerol backbone. PA is then transferred to the inner mitochondrial membrane to continue cardiolipin synthesis. Fourth, magnesium-dependent phosphatidate cytidylyltransferase catalyzes the conversion of PA into CDP-diacylglycerol. Fifth, CDP-diacylglycerol--glycerol-3-phosphate 3-phosphatidyltransferase synthesizes phosphatidylglycerophosphate (PGP). Sixth, phosphatidylglycerophosphatase and protein-tyrosine phosphatase dephosphorylates PGP to form phosphatidylglycerol (PG). Last, cardiolipin synthase catalyzes the synthesis of cardiolipin by transferring a phosphatidyl group from a second CDP-diacylglycerol to PG. It requires a divalent metal cation cofactor.

## Reactions among these elements
1. Dihydroxyacetone phosphate + NADH => Glycerol 3-phosphate + NAD; catalyst: Glycerol-3-phosphate dehydrogenase [NAD(+)], cytoplasmic (GPD1)
2. Octanoyl-CoA + Glycerol 3-phosphate => Coenzyme A + LysoPA(8:0/0:0); catalyst: Glycerol-3-phosphate acyltransferase (GPAM)
3. LysoPA(8:0/0:0) + Tetradecanoyl-CoA  => Coenzyme A + PA(8:0/14:0); catalyst: 1-Acyl-sn-glycerol-3-phosphate acyltransferase epsilon

## Proteins
Glycerol-3-phosphate dehydrogenase [NAD(+)], cytoplasmic (GPD1, P21695); 1-Acyl-sn-glycerol-3-phosphate acyltransferase epsilon (AGPAT5, Q9NUQ2); Phosphatidate cytidylyltransferase 2 (CDS2, O95674); CDP-diacylglycerol--glycerol-3-phosphate 3-phosphatidyltransferase, mitochondrial (PGS1, Q32NB8); Phosphatidylglycerophosphatase and protein-tyrosine phosphatase 1 (PTPMT1, Q8WUK0); Cardiolipin synthase (CRLS1, Q9UJA2); Glycerol-3-phosphate acyltransferase

## Genes in the diagram
GPAM

## Metabolites
Coenzyme A; Cytidine monophosphate; Cytidine triphosphate; Dihydroxyacetone phosphate; Glycerol 3-phosphate; Hydrogen Ion; LysoPA(8:0/0:0); NAD; NADH; Octanoyl-CoA; PA(8:0/14:0); PG(16:0/16:0); Phosphate; Pyrophosphate; Tetradecanoyl-CoA ; Water

## References
PMID 16678169, PMID 21173190, PMID 22409430, PMID 18238778, PMID 16460752, PMID 24549054, PMID 7772607, PMID 14702039, PMID 17974005